biotin biosynthesis I in Eshraghiella crossota DSM 2876
Subsystem of . (ModelSEED/MicrobiomeNotebooks), a genome-scale metabolic model of Eshraghiella crossota DSM 2876. It holds 7 reactions and 7 genes.
The model file names no subsystems; reactions are grouped by the subsystem or pathway that their identifiers have in BiGG, VMH, KEGG or MetaCyc, so a group may be only a fragment of its pathway.

1. 3-oxo-glutaryl-[acp] methyl ester synthase
   Malonyl-acyl-carrierprotein- + Malonyl-acp-methyl-ester <-> CO2 + ACP + 3-Ketoglutaryl-ACP-methyl-ester  (cytosol)
   Genes: HIHCLH_01055 or HIHCLH_03845

2. 3-oxo-glutaryl-[acp] methyl ester reductase, EC 1.1.1.100
   NADPH + H+ + 3-Ketoglutaryl-ACP-methyl-ester <-> NADP + 3-Hydroxyglutaryl-ACP-methyl-ester  (cytosol)
   Genes: HIHCLH_04490

3. RXN-11477, EC 4.2.1.59
   3-Hydroxyglutaryl-ACP-methyl-ester -> H2O + Enoylglutaryl-ACP-methyl-esters  (cytosol)
   Genes: HIHCLH_01070 or HIHCLH_11670

4. 3-oxo-pimeloyl-[acp] methyl ester reductase, EC 1.1.1.100
   NADPH + H+ + 3-Ketopimeloyl-ACP-methyl-esters <-> NADP + 3-hydroxypimeloyl-ACP-methyl-esters  (cytosol)
   Genes: HIHCLH_04490 or HIHCLH_04490

5. RXN-11481, EC 4.2.1.59
   3-hydroxypimeloyl-ACP-methyl-esters -> H2O + Enoylpimeloyl-ACP-methyl-esters  (cytosol)
   Genes: HIHCLH_01070 or HIHCLH_11670

6. RXN-11482, EC 1.3.1.10
   NADPH + H+ + Enoylpimeloyl-ACP-methyl-esters <-> NADP + O-[S-(6-methoxycarbonylhexanoyl)pantetheine-4'-phosphoryl]-L-serine(1-) residue  (cytosol)
   Genes: HIHCLH_11675

7. biotin synthase, EC 2.8.1.6
   2 S-Adenosyl-L-methionine + L-Cysteine + Dethiobiotin -> L-Alanine + 2 L-Methionine + BIOT + 2 5'-Deoxyadenosine  (cytosol)
   Genes: HIHCLH_07985